# Biosynthesis of secondary metabolites - Streptomyces collinus (part 2 of 3)
KEGG pathway sci01110
Organism: Streptomyces collinus (Prokaryotes > Bacteria > Actinomycetota > Streptomyces)
The steps and any description are KEGG's general ones. This genome's genes are matched to them by orthology.
Only part of this genome's gene assignments is listed here.

## Ergothioneine biosynthesis, bacteria, histidine => ergothioneine (module M01062, partly present)
1. L-Glutamate + L-Cysteine => gamma-L-Glutamyl-L-cysteine. ATP + L-Glutamate + L-Cysteine <=> ADP + Orthophosphate + gamma-L-Glutamyl-L-cysteine (R00894, EC 6.3.2.2). Catalysed by glutamate---cysteine ligase: B446_32020.
2. New starting compound: L-Histidine => Hercynine. L-Histidine + 3 S-Adenosyl-L-methionine + H+ <=> Hercynine + 3 S-Adenosyl-L-homocysteine (R01169, EC 2.1.1.44). Catalysed by L-histidine Nalpha-methyltransferase: B446_32005.
3. gamma-L-Glutamyl-L-cysteine + Hercynine => gamma-L-Glutamyl-S-(hercyn-2-yl)-L-cysteine S-oxide. Hercynine + gamma-L-Glutamyl-L-cysteine + Oxygen <=> gamma-L-Glutamyl-S-(hercyn-2-yl)-L-cysteine S-oxide + H2O (R11013, EC 1.14.99.50). Catalysed by gamma-glutamyl hercynylcysteine S-oxide synthase: B446_32015.
4. gamma-L-Glutamyl-S-(hercyn-2-yl)-L-cysteine S-oxide => S-(Hercyn-2-yl)-L-cysteine S-oxide. gamma-L-Glutamyl-S-(hercyn-2-yl)-L-cysteine S-oxide + H2O <=> S-(Hercyn-2-yl)-L-cysteine S-oxide + L-Glutamate (R11021, EC 3.5.1.118). Catalysed by gamma-glutamyl hercynylcysteine S-oxide hydrolase: B446_32010.
5. S-(Hercyn-2-yl)-L-cysteine S-oxide => Ergothioneine. Reaction R11023.

## Zeaxanthin biosynthesis, lycopene => beta-carotene => zeaxanthin (module M01045, partly present)
1. Lycopene <=> gamma-Carotene (R05341, EC 5.5.1.19). Catalysed by lycopene beta-cyclase: B446_02740.
2. gamma-Carotene <=> beta-Carotene (R03824, EC 5.5.1.19). Catalysed by lycopene beta-cyclase: B446_02740.
3. beta-Carotene <=> beta-Cryptoxanthin. Reaction R07558.
4. beta-Cryptoxanthin <=> Zeaxanthin. Reaction R07559.

## Further reactions
- Malonyl-CoA <=> 3,5,7,9,11,13,15-Heptaoxo-hexadecanoyl-[acp]. 8 Malonyl-CoA + Acyl-carrier protein <=> 3,5,7,9,11,13,15-Heptaoxo-hexadecanoyl-[acp] + 8 CO2 + 8 CoA (R09258, EC 2.3.1.-). Catalysed by minimal PKS ketosynthase (KS/KS alpha): B446_13320; minimal PKS chain-length factor (CLF/KS beta): B446_13325.
- 3,5,7,9,11,13,15-Heptaoxo-hexadecanoyl-[acp] <=> 7,9,12-Octaketide intermediate 1 (R09259). Catalysed by minimal PKS ketosynthase (KS/KS alpha): B446_13320; minimal PKS chain-length factor (CLF/KS beta): B446_13325.
- Malonamoyl-[acyl-carrier protein] + Malonyl-CoA <=> 18-Carbamoyl-3,5,7,9,11,13,15,17-octaoxooctadecanoyl-[acp]. Malonamoyl-[acyl-carrier protein] + 8 Malonyl-CoA <=> 18-Carbamoyl-3,5,7,9,11,13,15,17-octaoxooctadecanoyl-[acp] + 8 CO2 + 8 CoA (R11516, EC 2.3.1.260). Catalysed by minimal PKS ketosynthase (KS/KS alpha): B446_13320; minimal PKS chain-length factor (CLF/KS beta): B446_13325.
- Nonaketamide monocyclic intermediate <=> Nonaketamide tricyclic intermediate (R09188). Catalysed by cyclase: B446_13310.
- Malonyl-CoA <=> 3,5,7,9,11,13,15,17,19-Nonaoxo-eicosanoyl-[acp]. 10 Malonyl-CoA + Acyl-carrier protein <=> 3,5,7,9,11,13,15,17,19-Nonaoxo-eicosanoyl-[acp] + 10 CO2 + 10 CoA (R06643, EC 2.3.1.235, 2.3.1.-). Catalysed by minimal PKS ketosynthase (KS/KS alpha): B446_13320; minimal PKS chain-length factor (CLF/KS beta): B446_13325.
- 7,9,12-Decaketide intermediate 3 <=> Deoxynogalonate (R09325). Catalysed by cyclase: B446_13310.
- 7,12-Decaketide intermediate 1 <=> Decaketide tricyclic intermediate (R09350). Catalysed by cyclase: B446_13310.
- OPC8-CoA <=> trans-2-Enoyl-OPC8-CoA. OPC8-CoA + FAD <=> trans-2-Enoyl-OPC8-CoA + FADH2 (R07888, EC 1.3.3.6). Catalysed by acyl-CoA oxidase: B446_01125, B446_03465, B446_34170.
- 3-Oxo-OPC8-CoA <=> OPC6-CoA. OPC6-CoA + Acetyl-CoA <=> CoA + 3-Oxo-OPC8-CoA (R07891, EC 2.3.1.16). Catalysed by acetyl-CoA acyltransferase: B446_10585, B446_12245, B446_06875, B446_12110, B446_28260.
- OPC6-CoA <=> trans-2-Enoyl-OPC6-CoA. OPC6-CoA + FAD <=> trans-2-Enoyl-OPC6-CoA + FADH2 (R07892, EC 1.3.3.6). Catalysed by acyl-CoA oxidase: B446_01125, B446_03465, B446_34170.
- 3-Oxo-OPC6-CoA <=> OPC4-CoA. OPC4-CoA + Acetyl-CoA <=> CoA + 3-Oxo-OPC6-CoA (R07895, EC 2.3.1.16). Catalysed by acetyl-CoA acyltransferase: B446_10585, B446_12245, B446_06875, B446_12110, B446_28260.
- OPC4-CoA <=> trans-2-Enoyl-OPC4-CoA. OPC4-CoA + FAD <=> trans-2-Enoyl-OPC4-CoA + FADH2 (R07896, EC 1.3.3.6). Catalysed by acyl-CoA oxidase: B446_01125, B446_03465, B446_34170.
- 3-Oxo-OPC4-CoA <=> (+)-7-Isojasmonic acid CoA. (+)-7-Isojasmonic acid CoA + Acetyl-CoA <=> CoA + 3-Oxo-OPC4-CoA (R07899, EC 2.3.1.16). Catalysed by acetyl-CoA acyltransferase: B446_10585, B446_12245, B446_06875, B446_12110, B446_28260.
- Acetyl-CoA <=> Acetoacetyl-CoA. 2 Acetyl-CoA <=> CoA + Acetoacetyl-CoA (R00238, EC 2.3.1.16, 2.3.1.9). Catalysed by acetyl-CoA C-acetyltransferase: B446_04705, B446_10585, B446_12245, B446_16010, B446_25310, B446_30705; acetyl-CoA acyltransferase: B446_10585, B446_12245, B446_06875, B446_12110, B446_28260.
- trans-Anhydromevalonate 5-phosphate <=> Isopentenyl phosphate. trans-Anhydromevalonate 5-phosphate <=> Isopentenyl phosphate + CO2 (R12895, EC 4.1.1.126). Catalysed by flavin prenyltransferase: B446_21360.
- Chorismate <=> 2-Amino-2-deoxyisochorismate. 2-Amino-2-deoxyisochorismate + L-Glutamate <=> Chorismate + L-Glutamine (R08956, EC 2.6.1.86). Catalysed by 2-amino-4-deoxychorismate synthase: B446_11110.
- 2-Phosphoglycolate <=> Glycolate. 2-Phosphoglycolate + H2O <=> Glycolate + Orthophosphate (R01334, EC 3.1.3.18). Catalysed by phosphoglycolate phosphatase: B446_17365.
- Glycolate + Oxygen <=> Glyoxylate + Hydrogen peroxide (R00475, EC 1.1.3.15). Catalysed by glycolate dehydrogenase FAD-linked subunit: B446_15285.
- Hydrogen peroxide <=> Oxygen. 2 Hydrogen peroxide <=> Oxygen + 2 H2O (R00009, EC 1.11.1.6). Catalysed by catalase: B446_24525, B446_29140.
- Glycine <=> L-Serine. 5,10-Methylenetetrahydrofolate + Glycine + H2O <=> Tetrahydrofolate + L-Serine (R00945, EC 2.1.2.1). Catalysed by glycine hydroxymethyltransferase: B446_22710, B446_25145, glyA (B446_25635).
- Glycine <=> Ammonia. Glycine + Tetrahydrofolate + NAD+ <=> 5,10-Methylenetetrahydrofolate + Ammonia + CO2 + NADH + H+ (R01221, EC 1.4.1.27). Catalysed by glycine cleavage system P protein (glycine dehydrogenase): B446_07100; dihydrolipoyl dehydrogenase: B446_11425; glycine cleavage system T protein (aminomethyltransferase): gcvT (B446_25645); glycine cleavage system H protein: B446_25640.
- Demethylmenaquinol <=> Menaquinol. Demethylmenaquinol + S-Adenosyl-L-methionine <=> Menaquinol + S-Adenosyl-L-homocysteine (R09736, EC 2.1.1.163). Catalysed by demethylmenaquinone methyltransferase / 2-methoxy-6-polyprenyl-1,4-benzoquinol methylase: ubiE (B446_21460).
- 4-Hydroxybenzoate + all-trans-Polyprenyl diphosphate <=> 4-Hydroxy-3-polyprenylbenzoate. all-trans-Polyprenyl diphosphate + 4-Hydroxybenzoate <=> 4-Hydroxy-3-polyprenylbenzoate + Diphosphate (R05000, EC 2.5.1.39). Catalysed by 4-hydroxybenzoate polyprenyltransferase: ubiA (B446_21355).
- 4-Hydroxy-3-polyprenylbenzoate <=> 2-Polyprenylphenol. 2-Polyprenylphenol + CO2 <=> 4-Hydroxy-3-polyprenylbenzoate (R04985, EC 4.1.1.98). Catalysed by 4-hydroxy-3-polyprenylbenzoate decarboxylase: B446_21350; flavin prenyltransferase: B446_21360.
- 2-Methoxy-6-all-trans-polyprenyl-1,4-benzoquinol <=> 5-Methoxy-2-methyl-3-(all-trans-polyprenyl)benzene-1,4-diol. S-Adenosyl-L-methionine + 2-Methoxy-6-all-trans-polyprenyl-1,4-benzoquinol <=> S-Adenosyl-L-homocysteine + 5-Methoxy-2-methyl-3-(all-trans-polyprenyl)benzene-1,4-diol (R09737, EC 2.1.1.201). Catalysed by demethylmenaquinone methyltransferase / 2-methoxy-6-polyprenyl-1,4-benzoquinol methylase: ubiE.
- Pretetramid <=> 6-Methylpretetramide. S-Adenosyl-L-methionine + Pretetramid <=> S-Adenosyl-L-homocysteine + 6-Methylpretetramide (R09189, EC 2.1.1.-). Catalysed by C-methyltransferase: B446_17615.
- 6-Methylpretetramide <=> 4-Hydroxy-6-methylpretetramide. 6-Methylpretetramide + NADPH + Oxygen + H+ <=> 4-Hydroxy-6-methylpretetramide + NADP+ + H2O (R05463, EC 1.14.13.232). Catalysed by 6-methylpretetramide 4-monooxygenase: B446_13370.
- 4-Hydroxy-6-methylpretetramide <=> 4-Keto-anhydrotetracycline. 4-Hydroxy-6-methylpretetramide + NADPH + Oxygen + H+ <=> 4-Keto-anhydrotetracycline + NADP+ + H2O (R05462, EC 1.14.13.233). Catalysed by 6-methylpretetramide 4-monooxygenase / 4-hydroxy-6-methylpretetramide 12a-monooxygenase: B446_13470.
- D-Fructose 6-phosphate <=> D-Mannose 6-phosphate. D-Mannose 6-phosphate <=> D-Fructose 6-phosphate (R00772, EC 5.3.1.8). Catalysed by mannose-6-phosphate isomerase: B446_15710.
- D-Mannose 6-phosphate <=> D-Mannose 1-phosphate (R01818, EC 5.4.2.8). Catalysed by phosphomannomutase: manB (B446_15725), B446_23060; mannose-1-phosphate guanylyltransferase / phosphomannomutase: B446_07150.
- D-Mannose 1-phosphate <=> GDP-mannose. GTP + D-Mannose 1-phosphate <=> Diphosphate + GDP-mannose (R00885, EC 2.7.7.13). Catalysed by mannose-1-phosphate guanylyltransferase: B446_15780; mannose-1-phosphate guanylyltransferase / phosphomannomutase: B446_07150.
- GDP-mannose <=> GDP-L-galactose (R00889, EC 5.1.3.18). Catalysed by GDP-D-mannose 3', 5'-epimerase: B446_06205.
- Anthranilate <=> Anthraniloyl-CoA. ATP + Anthranilate + CoA <=> AMP + Diphosphate + Anthraniloyl-CoA (R00982, EC 6.2.1.32). Catalysed by 2-aminobenzoate-CoA ligase: B446_27830.
- Anthraniloyl-CoA <=> 2-Methylquinolin-4-ol. Anthraniloyl-CoA + 2 Malonyl-CoA <=> 2-Methylquinolin-4-ol + 3 CO2 + 3 CoA (R12049, EC 2.3.1.-). Catalysed by acyl carrier protein: acpP (B446_12470).
- Indoleglycerol phosphate <=> Indole. Indoleglycerol phosphate <=> Indole + D-Glyceraldehyde 3-phosphate (R02340, EC 4.2.1.20). Catalysed by tryptophan synthase alpha chain: trpA; tryptophan synthase beta chain: B446_10680; tryptophan synthase beta chain: B446_00435, B446_34855.
- L-Methionine <=> S-Adenosyl-L-methionine. Orthophosphate + Diphosphate + S-Adenosyl-L-methionine <=> ATP + L-Methionine + H2O (R00177, EC 2.5.1.6). Catalysed by S-adenosylmethionine synthetase: B446_07625.
- L-4-Hydroxyphenylglycine + L-Arginine + L-Serine <=> Nocardicin G. 5 ATP + 3 L-4-Hydroxyphenylglycine + L-Arginine + L-Serine + H2O <=> 5 AMP + 5 Diphosphate + Nocardicin G + L-4-Hydroxyphenylglycyl-L-arginine (R10880). Catalysed by MbtH protein: B446_01490, B446_01545, B446_23780, B446_33745, B446_33800.
- O-Phospho-L-serine <=> N-[(2S)-2-Amino-2-carboxyethyl]-L-glutamate. O-Phospho-L-serine + L-Glutamate <=> N-[(2S)-2-Amino-2-carboxyethyl]-L-glutamate + Orthophosphate (R11705, EC 2.5.1.140). Catalysed by N-(2-amino-2-carboxyethyl)-L-glutamate synthase: B446_06140, B446_23740.
- Phosphoenolpyruvate <=> 3-Phosphonopyruvate (R00661, EC 5.4.2.9). Catalysed by phosphoenolpyruvate phosphomutase: B446_27570.
- dTDP-3-methyl-4-oxo-2,6-dideoxy-D-glucose <=> dTDP-3-methyl-4-oxo-2,6-dideoxy-L-allose (R08934, EC 5.1.3.-). Catalysed by NDP-hexose 5-epimerase: B446_13475.
- 2-Hydroxy-5-methyl-1-naphthoate <=> 2,7-Dihydroxy-5-methyl-1-naphthoate. 2-Hydroxy-5-methyl-1-naphthoate + 2 Reduced ferredoxin + 2 H+ + Oxygen <=> 2,7-Dihydroxy-5-methyl-1-naphthoate + 2 Oxidized ferredoxin + H2O (R10796, EC 1.14.15.31). Catalysed by 2-hydroxy-5-methyl-1-naphthoate 7-hydroxylase: B446_03455.
- L-Lysine <=> N6-Hydroxy-L-lysine. L-Lysine + Oxygen + NADPH + H+ <=> N6-Hydroxy-L-lysine + NADP+ + H2O (R00448, EC 1.14.13.59). Catalysed by lysine N6-hydroxylase: B446_31510.
- delta-Carotene <=> alpha-Carotene (R06962, EC 5.5.1.19). Catalysed by lycopene beta-cyclase: B446_02740.
- Fe-coproporphyrin III <=> Heme. Fe-coproporphyrin III + 2 Hydrogen peroxide <=> Heme + 2 CO2 + 4 H2O (R11522, EC 1.3.98.5). Catalysed by hydrogen peroxide-dependent heme synthase: B446_28305.
- L-Arogenate <=> L-Phenylalanine. L-Arogenate <=> L-Phenylalanine + H2O + CO2 (R00691, EC 4.2.1.51). Catalysed by prephenate dehydratase: B446_18800.
- O-Acetyl-L-serine + Hydrogen sulfide <=> L-Cysteine. O-Acetyl-L-serine + Hydrogen sulfide <=> L-Cysteine + Acetate (R00897, EC 2.5.1.47). Catalysed by cysteine synthase: B446_05405.
- L-Lysine <=> Cadaverine. L-Lysine <=> Cadaverine + CO2 (R00462, EC 4.1.1.18). Catalysed by lysine decarboxylase: B446_14675.
- Cadaverine => N-Hydroxycadaverine. Cadaverine + FADH2 + Oxygen <=> N-Hydroxycadaverine + FAD + H2O (R13598, EC 1.14.13.-). Catalysed by putrescine/cadaverine/1,3-diaminopropane N-hydroxylase: B446_10515, B446_14680.
- trans,trans-Farnesyl diphosphate <=> di-trans,poly-cis-Undecaprenyl diphosphate. trans,trans-Farnesyl diphosphate + 8 Isopentenyl diphosphate <=> di-trans,poly-cis-Undecaprenyl diphosphate + 8 Diphosphate (R06447, EC 2.5.1.31). Catalysed by undecaprenyl diphosphate synthase: B446_03070, B446_12900.
- trans,trans-Farnesyl diphosphate <=> (1E,4S,5E,7R)-Germacra-1(10),5-dien-11-ol. trans,trans-Farnesyl diphosphate + H2O <=> (1E,4S,5E,7R)-Germacra-1(10),5-dien-11-ol + Diphosphate (R07647, EC 4.2.3.22). Catalysed by germacradienol/geosmin synthase: B446_28510.
- (1E,4S,5E,7R)-Germacra-1(10),5-dien-11-ol <=> Geosmin. (1E,4S,5E,7R)-Germacra-1(10),5-dien-11-ol + H2O <=> Geosmin + Acetone (R09487, EC 4.1.99.16). Catalysed by germacradienol/geosmin synthase: B446_28510.
- trans,trans-Farnesyl diphosphate <=> (+)-epi-Isozizaene. trans,trans-Farnesyl diphosphate <=> (+)-epi-Isozizaene + Diphosphate (R07830, EC 4.2.3.37). Catalysed by epi-isozizaene synthase: B446_24610.
- Links (+)-epi-Isozizaene and (5S)-Albaflavenol. (+)-epi-Isozizaene + 2 Reduced [2Fe-2S] ferredoxin + 2 H+ + Oxygen <=> (5S)-Albaflavenol + 2 Oxidized [2Fe-2S] ferredoxin + H2O (R08851, EC 1.14.15.39). Catalysed by epi-isozizaene 5-monooxygenase / beta-farnesene synthase: B446_24615.
- Links (5S)-Albaflavenol and Albaflavenone. (5S)-Albaflavenol + 2 Reduced [2Fe-2S] ferredoxin + 2 H+ + Oxygen <=> Albaflavenone + 2 Oxidized [2Fe-2S] ferredoxin + 2 H2O (R08852, EC 1.14.15.39). Catalysed by epi-isozizaene 5-monooxygenase / beta-farnesene synthase: B446_24615.
- Links (+)-epi-Isozizaene and (5R)-Albaflavenol. (+)-epi-Isozizaene + 2 Reduced [2Fe-2S] ferredoxin + 2 H+ + Oxygen <=> (5R)-Albaflavenol + 2 Oxidized [2Fe-2S] ferredoxin + H2O (R08853, EC 1.14.15.39). Catalysed by epi-isozizaene 5-monooxygenase / beta-farnesene synthase: B446_24615.
- Links (5R)-Albaflavenol and Albaflavenone. (5R)-Albaflavenol + 2 Reduced [2Fe-2S] ferredoxin + 2 H+ + Oxygen <=> Albaflavenone + 2 Oxidized [2Fe-2S] ferredoxin + 2 H2O (R08854, EC 1.14.15.39). Catalysed by epi-isozizaene 5-monooxygenase / beta-farnesene synthase: B446_24615.
- trans,trans-Farnesyl diphosphate <=> beta-Farnesene. trans,trans-Farnesyl diphosphate <=> beta-Farnesene + Diphosphate (R08695, EC 4.2.3.47). Catalysed by epi-isozizaene 5-monooxygenase / beta-farnesene synthase: B446_24615.
- Acyl-carrier protein + Malonyl-CoA <=> Malonyl-[acyl-carrier protein]. Malonyl-CoA + Acyl-carrier protein <=> CoA + Malonyl-[acyl-carrier protein] (R01626, EC 2.3.1.39). Catalysed by [acyl-carrier-protein] S-malonyltransferase: kirCII (B446_01635), B446_12460, kirCII (B446_33655).
- Ultra-long-chain mono-unsaturated trans-2-enoyl-[acyl-carrier protein] <=> Ultra-long-chain mono-unsaturated acyl-[acyl-carrier protein]. Ultra-long-chain mono-unsaturated acyl-[acyl-carrier protein] + NAD+ <=> Ultra-long-chain mono-unsaturated trans-2-enoyl-[acyl-carrier protein] + NADH + H+ (R13269, EC 1.3.1.118). Catalysed by meromycolic acid enoyl-[acyl-carrier protein] reductase: B446_09395, B446_27900.
- Ultra-long-chain di-unsaturated trans-2-enoyl-[acyl-carrier protein] <=> Ultra-long-chain di-unsaturated acyl-[acyl-carrier protein]. Ultra-long-chain di-unsaturated acyl-[acyl-carrier protein] + NAD+ <=> Ultra-long-chain di-unsaturated trans-2-enoyl-[acyl-carrier protein] + NADH + H+ (R13273, EC 1.3.1.118). Catalysed by meromycolic acid enoyl-[acyl-carrier protein] reductase: B446_09395, B446_27900.
- Propanoyl-CoA + Malonyl-CoA <=> 3,5,7,9,11,13,15,17,19-Nonaoxo-henicosanoyl-[acp]. Propanoyl-CoA + 9 Malonyl-CoA + Acyl-carrier protein <=> 3,5,7,9,11,13,15,17,19-Nonaoxo-henicosanoyl-[acp] + 9 CO2 + 9 CoA (R06644, EC 2.3.1.-). Catalysed by minimal PKS ketosynthase (KS/KS alpha): B446_13320; minimal PKS chain-length factor (CLF/KS beta): B446_13325.
- 7,9,12-Decaketide intermediate 6 <=> 12-Deoxyaklanonic acid (R09326). Catalysed by cyclase: B446_13310.
- Acetyl-CoA <=> Malonyl-CoA. ATP + Acetyl-CoA + HCO3- <=> ADP + Orthophosphate + Malonyl-CoA (R00742, EC 6.4.1.2). Catalysed by acetyl-CoA/propionyl-CoA/long-chain acyl-CoA carboxylase, biotin carboxylase, biotin carboxyl carrier protein: B446_23085.
- Acetaldehyde <=> Acetate. Acetaldehyde + NAD+ + H2O <=> Acetate + NADH + H+ (R00710, EC 1.2.1.3). Catalysed by aldehyde dehydrogenase (NAD+): B446_08860, B446_12175, B446_20630, B446_23045.
- Acetate <=> Acetyl-CoA. ATP + Acetate + CoA <=> AMP + Diphosphate + Acetyl-CoA (R00235, EC 6.2.1.1). Catalysed by acetyl-CoA synthetase: B446_20425, B446_29110.
- Propanoyl-CoA + Acetyl-CoA <=> 2-Methylacetoacetyl-CoA. Propanoyl-CoA + Acetyl-CoA <=> CoA + 2-Methylacetoacetyl-CoA (R00927, EC 2.3.1.16). Catalysed by acetyl-CoA acyltransferase: B446_10585, B446_12245, B446_06875, B446_12110, B446_28260.
- cis-beta-D-Glucosyl-2-hydroxycinnamate <=> cis-2-Hydroxycinnamate. cis-beta-D-Glucosyl-2-hydroxycinnamate + H2O <=> cis-2-Hydroxycinnamate + D-Glucose (R04998, EC 3.2.1.21). Catalysed by beta-glucosidase: B446_12495, B446_25960; beta-glucosidase: B446_13055, B446_14765, B446_30230.
- Acetaldehyde <=> Acetate. Acetaldehyde + NADP+ + H2O <=> Acetate + NADPH + H+ (R00711, EC 1.2.1.-). Catalysed by aldehyde dehydrogenase: B446_05995.
- Malonyl-CoA <=> Dodecanoyl-[acyl-carrier protein]. Malonyl-CoA + Acetyl-CoA <=> Dodecanoyl-[acyl-carrier protein] (R11671). Catalysed by 3-oxoacyl-[acyl-carrier protein] reductase: B446_06940, B446_09400, B446_09515, B446_23760, B446_26935, B446_29300; [acyl-carrier-protein] S-malonyltransferase: kirCII, B446_12460.
- L-Aspartate <=> Oxaloacetate. L-Aspartate + 2-Oxoglutarate <=> Oxaloacetate + L-Glutamate (R00355, EC 2.6.1.1). Catalysed by aspartate aminotransferase: B446_00945, B446_21945, B446_34345.
- Phosphoenolpyruvate + Glycerone <=> Pyruvate + Glycerone phosphate (R01012, EC 2.7.1.121). Catalysed by phosphoenolpyruvate---glycerone phosphotransferase subunit DhaK: B446_04915.
- Glycerone phosphate <=> sn-Glycerol 1-phosphate. sn-Glycerol 1-phosphate + NAD+ <=> Glycerone phosphate + NADH + H+ (R05679, EC 1.1.1.261). Catalysed by glycerol-1-phosphate dehydrogenase [NAD(P)+]: B446_30805.
- Glycerone phosphate <=> sn-Glycerol 1-phosphate. sn-Glycerol 1-phosphate + NADP+ <=> Glycerone phosphate + NADPH + H+ (R05680, EC 1.1.1.261). Catalysed by glycerol-1-phosphate dehydrogenase [NAD(P)+]: B446_30805.
- Pyruvate <=> Phosphoenolpyruvate. ATP + Pyruvate <=> ADP + Phosphoenolpyruvate (R00200, EC 2.7.1.40). Catalysed by pyruvate kinase: B446_10500, B446_25410.
- Pyruvate <=> Acetyl-CoA. Pyruvate + CoA + NAD+ <=> Acetyl-CoA + CO2 + NADH + H+ (R00209, EC 1.2.1.104). Catalysed by pyruvate dehydrogenase E1 component: B446_11440, aceE (B446_12400); dihydrolipoyl dehydrogenase: B446_11425; pyruvate dehydrogenase E2 component (dihydrolipoyllysine-residue acetyltransferase): B446_11430.
- Pyruvate <=> Acetyl-CoA. 2 Reduced ferredoxin + Acetyl-CoA + CO2 + 2 H+ <=> 2 Oxidized ferredoxin + Pyruvate + CoA (R01196, EC 1.2.7.11). Catalysed by 2-oxoglutarate/2-oxoacid ferredoxin oxidoreductase subunit alpha: B446_21650; 2-oxoglutarate/2-oxoacid ferredoxin oxidoreductase subunit beta: B446_21645.
- Oxaloacetate <=> Phosphoenolpyruvate. GTP + Oxaloacetate <=> GDP + Phosphoenolpyruvate + CO2 (R00431, EC 4.1.1.32). Catalysed by phosphoenolpyruvate carboxykinase (GTP): B446_23320.
- Oxaloacetate <=> Phosphoenolpyruvate. ITP + Oxaloacetate <=> IDP + Phosphoenolpyruvate + CO2 (R00726, EC 4.1.1.32). Catalysed by phosphoenolpyruvate carboxykinase (GTP): B446_23320.
- 4-Coumarate <=> 4-Hydroxystyrene. 4-Coumarate <=> 4-Hydroxystyrene + CO2 (R02952, EC 4.1.1.102). Catalysed by flavin prenyltransferase: B446_21360.
- Dopamine <=> 3,4-Dihydroxyphenylacetaldehyde. Dopamine + H2O + Oxygen <=> 3,4-Dihydroxyphenylacetaldehyde + Ammonia + Hydrogen peroxide (R04300, EC 1.4.3.21, 1.4.3.4). Catalysed by monoamine oxidase: B446_03215; primary-amine oxidase: B446_28565.
- L-Tyrosine <=> 3,4-Dihydroxy-L-phenylalanine. L-Tyrosine + Oxygen <=> 3,4-Dihydroxy-L-phenylalanine + H2O (R00731, EC 1.14.18.1). Catalysed by tyrosinase: B446_04405, B446_14305.
- L-Tyrosine <=> 3-(4-Hydroxyphenyl)pyruvate. L-Tyrosine + 2-Oxoglutarate <=> 3-(4-Hydroxyphenyl)pyruvate + L-Glutamate (R00734, EC 2.6.1.1, 2.6.1.9). Catalysed by aspartate aminotransferase: B446_00945, B446_21945, B446_34345; histidinol-phosphate aminotransferase: B446_09665, B446_10770, B446_18890, B446_31415.
- Tyramine <=> Dopamine. Tyramine + Oxygen + NADH + H+ <=> Dopamine + NAD+ + H2O (R02383, EC 1.14.18.1). Catalysed by tyrosinase: B446_04405, B446_14305.
- all-trans-Neurosporene <=> beta-Zeacarotene (R04801, EC 5.5.1.19). Catalysed by lycopene beta-cyclase: B446_02740.
- Isopentenyl diphosphate + Geranyl diphosphate <=> 2-cis,6-trans-Farnesyl diphosphate. Geranyl diphosphate + Isopentenyl diphosphate <=> 2-cis,6-trans-Farnesyl diphosphate + Diphosphate (R08528, EC 2.5.1.68). Catalysed by short-chain Z-isoprenyl diphosphate synthase: B446_23520.
- Dimethylallyl diphosphate <=> tRNA containing 6-isopentenyladenosine. Dimethylallyl diphosphate + tRNA adenine <=> Diphosphate + tRNA containing 6-isopentenyladenosine (R01122, EC 2.5.1.75). Catalysed by tRNA dimethylallyltransferase: miaA (B446_27100).
- Dimethylallyl diphosphate <=> 1-Hydroxy-2-methyl-2-butenyl 4-diphosphate. Dimethylallyl diphosphate + 2 Oxidized ferredoxin + H2O <=> 1-Hydroxy-2-methyl-2-butenyl 4-diphosphate + 2 Reduced ferredoxin + 2 H+ (R08210, EC 1.17.7.4). Catalysed by 4-hydroxy-3-methylbut-2-en-1-yl diphosphate reductase: ispH, B446_29705.
- Chorismate <=> 3-[(1-Carboxyvinyl)oxy]benzoate. Chorismate <=> 3-[(1-Carboxyvinyl)oxy]benzoate + H2O (R10666, EC 4.2.1.151). Catalysed by chorismate dehydratase: B446_21435.
- 3-[(1-Carboxyvinyl)oxy]benzoate <=> 6-Amino-6-deoxyfutalosine. S-Adenosyl-L-methionine + 3-[(1-Carboxyvinyl)oxy]benzoate + H2O <=> 6-Amino-6-deoxyfutalosine + L-Methionine + HCO3- (R10667, EC 2.5.1.120). Catalysed by aminodeoxyfutalosine synthase: B446_21370.
- Dehypoxanthine futalosine <=> Cyclic dehypoxanthine futalosine. Dehypoxanthine futalosine + S-Adenosyl-L-methionine <=> Cyclic dehypoxanthine futalosine + 5'-Deoxyadenosine + L-Methionine (R08588, EC 1.21.98.1). Catalysed by cyclic dehypoxanthinyl futalosine synthase: B446_21450.
- Cyclic dehypoxanthine futalosine <=> 1,4-Dihydroxy-6-naphthoate. Cyclic dehypoxanthine futalosine <=> 1,4-Dihydroxy-6-naphthoate + Glycerone (R08589, EC 4.1.99.29). Catalysed by 5,8-dihydroxy-2-naphthoate synthase: B446_17350.
- Menaquinone <=> Menaquinol. Menaquinone + H+ + NADH <=> Menaquinol + NAD+ (R02964, EC 1.6.5.2). Catalysed by NAD(P)H dehydrogenase (quinone): B446_26200; NAD(P)H dehydrogenase (quinone): B446_21635.
- 6-Amino-6-deoxyfutalosine <=> Futalosine. 6-Amino-6-deoxyfutalosine + H2O <=> Futalosine + Ammonia (R10695, EC 3.5.4.40). Catalysed by aminodeoxyfutalosine deaminase: B446_26550.
- Futalosine <=> Dehypoxanthine futalosine. Futalosine + H2O <=> Dehypoxanthine futalosine + Hypoxanthine (R08587, EC 3.2.2.26). Catalysed by futalosine hydrolase: B446_17345.
- 2,3-Dihydroxybenzoate <=> Enterochelin. 6 ATP + 3 2,3-Dihydroxybenzoate + 3 L-Serine <=> Enterochelin + 6 AMP + 6 Diphosphate (R07644, EC 6.3.2.14). Catalysed by enterobactin synthetase component D / holo-[acyl-carrier protein] synthase: kirP (B446_01700), B446_30475, kirP (B446_33590).
- Phylloquinol <=> Phylloquinone. Phylloquinone + NADH + H+ <=> Phylloquinol + NAD+ (R03816, EC 1.6.5.2). Catalysed by NAD(P)H dehydrogenase (quinone): B446_26200; NAD(P)H dehydrogenase (quinone): B446_21635.
- L-Valine <=> 3-Methyl-2-oxobutanoic acid. L-Valine + Pyruvate <=> 3-Methyl-2-oxobutanoic acid + L-Alanine (R01215, EC 2.6.1.66). Catalysed by alanine-synthesizing transaminase: B446_23330, B446_29210.
- L-Valine <=> 3-Methyl-2-oxobutanoic acid. L-Valine + H2O + NAD+ <=> 3-Methyl-2-oxobutanoic acid + Ammonia + NADH + H+ (R01434, EC 1.4.1.23). Catalysed by valine dehydrogenase (NAD+): B446_18335.
- 2-Oxoglutarate <=> Succinyl-CoA. 2 Reduced ferredoxin + Succinyl-CoA + CO2 + 2 H+ <=> 2 Oxidized ferredoxin + 2-Oxoglutarate + CoA (R01197, EC 1.2.7.11, 1.2.7.3). Catalysed by 2-oxoglutarate/2-oxoacid ferredoxin oxidoreductase subunit alpha: B446_21650; 2-oxoglutarate/2-oxoacid ferredoxin oxidoreductase subunit beta: B446_21645.
- 2-Oxoglutarate <=> Succinyl-CoA. 2-Oxoglutarate + CoA + NAD+ <=> Succinyl-CoA + CO2 + NADH + H+ (R08549, EC 1.2.1.105). Catalysed by dihydrolipoyl dehydrogenase: B446_11425; multifunctional 2-oxoglutarate metabolism enzyme: kgd (B446_24845).
- L-Glutamate <=> 2-Oxoglutarate. 2 L-Glutamate + NADP+ <=> L-Glutamine + 2-Oxoglutarate + NADPH + H+ (R00114, EC 1.4.1.13). Catalysed by glutamate synthase (NADPH) large chain: B446_10620; glutamate synthase (NADPH) small chain: B446_10305, gltD (B446_10615).
- L-Glutamate <=> L-Glutamyl 5-phosphate. ATP + L-Glutamate <=> ADP + L-Glutamyl 5-phosphate (R00239, EC 2.7.2.11). Catalysed by glutamate 5-kinase: B446_13620.
- L-Glutamate <=> N-Acetyl-L-glutamate. Acetyl-CoA + L-Glutamate <=> CoA + N-Acetyl-L-glutamate (R00259, EC 2.3.1.1). Catalysed by amino-acid N-acetyltransferase: B446_20825; glutamate N-acetyltransferase / amino-acid N-acetyltransferase: argJ (B446_08180); N-acetylglutamate synthase: B446_24130.
- N-Acetyl-L-glutamate <=> N-Acetyl-L-glutamate 5-phosphate. ATP + N-Acetyl-L-glutamate <=> ADP + N-Acetyl-L-glutamate 5-phosphate (R02649, EC 2.7.2.8). Catalysed by acetylglutamate kinase: B446_08175, B446_19845.
- L-Glutamate + L-Aspartate 4-semialdehyde <=> 2-Oxoglutarate + L-2,4-Diaminobutanoate (R06977, EC 2.6.1.76). Catalysed by diaminobutyrate-2-oxoglutarate transaminase: B446_09705, B446_27135.
- Links L-2,4-Diaminobutanoate and 1,3-Diaminopropane. L-2,4-Diaminobutanoate <=> 1,3-Diaminopropane + CO2 (R07650, EC 4.1.1.86). Catalysed by L-2,4-diaminobutyrate decarboxylase: B446_10520.
- Uroporphyrinogen I <=> Coproporphyrinogen I. Uroporphyrinogen I <=> Coproporphyrinogen I + 4 CO2 (R04972, EC 4.1.1.37). Catalysed by uroporphyrinogen decarboxylase: hemE.
- Coproporphyrinogen III <=> Coproporphyrin III. Coproporphyrinogen III + 3 Oxygen <=> Coproporphyrin III + 3 Hydrogen peroxide (R04178, EC 1.3.3.15). Catalysed by protoporphyrinogen/coproporphyrinogen III oxidase: B446_28300.
- Protoporphyrin <=> Magnesium protoporphyrin. ATP + Protoporphyrin + Magnesium cation + H2O <=> ADP + Orthophosphate + Magnesium protoporphyrin + 2 H+ (R03877, EC 6.6.1.1). Catalysed by magnesium chelatase subunit D: B446_09615.
- Heme <=> Heme O. Heme + H2O + trans,trans-Farnesyl diphosphate <=> Heme O + Diphosphate (R07411, EC 2.5.1.141). Catalysed by heme o synthase: B446_10040.
- Heme O <=> Heme A. Heme O + H2O + 2 Acceptor <=> Heme A + 2 Reduced acceptor (R07412, EC 1.17.99.9). Catalysed by heme a synthase: B446_10020.
- Heme <=> Biliverdin. Heme + 6 Reduced ferredoxin + 3 Oxygen + 6 H+ <=> Biliverdin + Fe2+ + CO + 6 Oxidized ferredoxin + 3 H2O (R11579, EC 1.14.15.20). Catalysed by heme oxygenase (biliverdin-producing, ferredoxin): B446_11920.
- 3-Phospho-D-glycerate <=> 3-Phospho-D-glyceroyl phosphate. ATP + 3-Phospho-D-glycerate <=> ADP + 3-Phospho-D-glyceroyl phosphate (R01512, EC 2.7.2.3). Catalysed by phosphoglycerate kinase: pgk (B446_10130).
- 3-Phospho-D-glycerate <=> 3-Phosphonooxypyruvate. 3-Phospho-D-glycerate + NAD+ <=> 3-Phosphonooxypyruvate + NADH + H+ (R01513, EC 1.1.1.95). Catalysed by D-3-phosphoglycerate dehydrogenase / 2-oxoglutarate reductase: B446_25870, B446_27555.
- L-Serine <=> Pyruvate. L-Serine <=> Pyruvate + Ammonia (R00220, EC 4.3.1.17, 4.3.1.19). Catalysed by L-serine dehydratase: B446_25630; threonine dehydratase: B446_04350, B446_23230.
- L-Serine <=> O-Phospho-L-serine. O-Phospho-L-serine + H2O <=> L-Serine + Orthophosphate (R00582, EC 3.1.3.3). Catalysed by phosphoserine phosphatase: B446_09360.
- O-Phospho-L-serine <=> 3-Phosphonooxypyruvate. O-Phospho-L-serine + 2-Oxoglutarate <=> 3-Phosphonooxypyruvate + L-Glutamate (R04173, EC 2.6.1.52). Catalysed by phosphoserine aminotransferase: B446_17235.
- L-Serine <=> L-Cysteine. L-Serine + Hydrogen sulfide <=> L-Cysteine + H2O (R00891, EC 4.2.1.22). Catalysed by cystathionine beta-synthase: B446_16000.
- L-Serine <=> L-Cystathionine. L-Serine + L-Homocysteine <=> L-Cystathionine + H2O (R01290, EC 4.2.1.22). Catalysed by cystathionine beta-synthase: B446_16000.
- L-Cystathionine <=> L-Cysteine. L-Cystathionine + H2O <=> L-Cysteine + Ammonia + 2-Oxobutanoate (R01001, EC 4.4.1.1). Catalysed by cystathionine gamma-lyase: B446_18955.
- L-Homocysteine <=> L-Methionine. 5-Methyltetrahydrofolate + L-Homocysteine <=> Tetrahydrofolate + L-Methionine (R00946, EC 2.1.1.13). Catalysed by 5-methyltetrahydrofolate--homocysteine methyltransferase: B446_08555.
- 2-(2'-Methylthio)ethylmalic acid <=> 3-(2'-Methylthio)ethylmalic acid (R08620, EC 4.2.1.170). Catalysed by 3-isopropylmalate/(R)-2-methylmalate dehydratase large subunit: B446_26070.
- 2-Oxo-5-methylthiopentanoic acid <=> Homomethionine. 2-Oxo-5-methylthiopentanoic acid + L-Amino acid <=> Homomethionine + 2-Oxo acid (R08622, EC 2.6.1.-). Catalysed by branched-chain amino acid aminotransferase: B446_07960, B446_25915.
- L-Homocysteine <=> L-Methionine. S-Methyl-L-methionine + L-Homocysteine <=> 2 L-Methionine (R11063, EC 2.1.1.10). Catalysed by homocysteine S-methyltransferase: mmuM (B446_28825).
- D-Glycerate <=> 2-Phospho-D-glycerate. D-Glycerate + ATP <=> 2-Phospho-D-glycerate + ADP (R08572, EC 2.7.1.165). Catalysed by glycerate 2-kinase: B446_29735.
- 2-Phospho-D-glycerate <=> Phosphoenolpyruvate. 2-Phospho-D-glycerate <=> Phosphoenolpyruvate + H2O (R00658, EC 4.2.1.11). Catalysed by enolase 1/2/3: eno (B446_16070).
- 2-Phospho-D-glycerate <=> 3-Phospho-D-glycerate (R01518, EC 5.4.2.11). Catalysed by 2,3-bisphosphoglycerate-dependent phosphoglycerate mutase: gpmA (B446_17815).
- Ammonia <=> L-Glutamine. L-Glutamine + H2O <=> L-Glutamate + Ammonia (R00256, EC 3.5.1.2, 6.3.5.5). Catalysed by glutaminase: B446_05130; carbamoyl-phosphate synthase large subunit: carB; carbamoyl-phosphate synthase small subunit: B446_07665; phosphoribosylformylglycinamidine synthase subunit PurQ / glutaminase: B446_18375.
- Acarbose <=> Acarbose 7IV-phosphate. ATP + Acarbose <=> ADP + Acarbose 7IV-phosphate (R11184, EC 2.7.1.187). Catalysed by acarbose 7IV-phosphotransferase: B446_30730.
- L-Proline <=> (S)-1-Pyrroline-5-carboxylate. L-Proline + NAD+ <=> (S)-1-Pyrroline-5-carboxylate + NADH + H+ (R01248, EC 1.5.1.2). Catalysed by pyrroline-5-carboxylate reductase: B446_20965.
- L-Proline <=> (S)-1-Pyrroline-5-carboxylate. L-Proline + NADP+ <=> (S)-1-Pyrroline-5-carboxylate + NADPH + H+ (R01251, EC 1.5.1.2). Catalysed by pyrroline-5-carboxylate reductase: B446_20965.
- L-Proline <=> (S)-1-Pyrroline-5-carboxylate. L-Proline + Quinone <=> (S)-1-Pyrroline-5-carboxylate + Hydroquinone (R01253, EC 1.5.5.2). Catalysed by proline dehydrogenase: B446_25890.
- ATP + Glycerol <=> ADP + sn-Glycerol 3-phosphate (R00847, EC 2.7.1.30). Catalysed by glycerol kinase: B446_07210, glpK1 (B446_08570), glpK2 (B446_31385).
- Links sn-Glycerol 3-phosphate and Glycerol. sn-Glycerol 3-phosphate + H2O <=> Glycerol + Orthophosphate (R00841, EC 3.1.3.21). Catalysed by glycerol-1-phosphatase: B446_09260.
- Links D-Glyceraldehyde and D-Glycerate. D-Glyceraldehyde + NAD+ + H2O <=> D-Glycerate + NADH + H+ (R01752, EC 1.2.1.3). Catalysed by aldehyde dehydrogenase (NAD+): B446_08860, B446_12175, B446_20630, B446_23045.
- CDP-diacylglycerol <=> Phosphatidylserine. CDP-diacylglycerol + L-Serine <=> CMP + Phosphatidylserine (R01800, EC 2.7.8.8). Catalysed by CDP-diacylglycerol---serine O-phosphatidyltransferase: B446_29740.
